SRR9205993.asm1 (Gibbons-Lab/2021_microbiome_course_data): Oxidative Phosphorylation
Organism: an organism or community that the file does not name
27 reactions and 32 genes.
The model file names no subsystems; reactions are grouped by the subsystem or pathway that their identifiers have in BiGG, VMH, KEGG or MetaCyc, so a group may be only a fragment of its pathway.

reaction | equation | compartment | EC | gene rule | PMID
ATP synthase (four protons for one ATP) (periplasm) | ADP [cytosol] + 4 H+ [periplasm] + Phosphate [cytosol] <=> ATP [cytosol] + H2O [cytosol] + 3 H+ [cytosol] | several | 3.6.3.14 | (k141_27_81 and k141_27_85) or (k141_27_85 and k141_27_86 and k141_27_87) | -
Calcium transport via ABC system | ATP [cytosol] + Calcium [extracellular space] + H2O [cytosol] => ADP [cytosol] + Calcium [cytosol] + H+ [cytosol] + Phosphate [cytosol] | several | 3.6.3.8 | k141_24_40 | -
Ubiquinol   cytochrome c reductase | 2 Ferricytochrome c C42H52FeN8O6S2 [cytosol] + 2 H+ [cytosol] + Ubiquinol-8 [cytosol] => 2 Ferrocytochrome c C42H53FeN8O6S2 [cytosol] + 2 H+ [periplasm] + Ubiquinone-8 [cytosol] | several | - | - | -
Cytochrome oxidase bd (ubiquinol-8: 2 protons) | 2 H+ [cytosol] + 0.5 O2 [cytosol] + Ubiquinol-8 [cytosol] => H2O [cytosol] + 2 H+ [extracellular space] + Ubiquinone-8 [cytosol] | several | - | k141_37_29 or k141_37_30 or (k141_37_29 and k141_37_30) | -
Cytochrome oxidase bd (ubiquinol-8: 2 protons) (periplasm) | 2 H+ [cytosol] + 0.5 O2 [cytosol] + Ubiquinol-8 [cytosol] => H2O [cytosol] + 2 H+ [periplasm] + Ubiquinone-8 [cytosol] | several | - | k141_37_29 and k141_37_30 | -
Hydrogenase (ubiquinone-8: 2 protons) (periplasm) | Hydrogen [cytosol] + 2 H+ [cytosol] + Ubiquinone-8 [cytosol] => 2 H+ [periplasm] + Ubiquinol-8 [cytosol] | several | - | k141_23_9 or (k141_43_407 and k141_43_408) | -
D-lactate dehydrogenase | D-Lactate + Ubiquinone-8 => Pyruvate + Ubiquinol-8 | cytosol | - | k141_37_259 | -
Pyruvate oxidase | H2O + Pyruvate + Ubiquinone-8 => Acetate + CO2 + Ubiquinol-8 | cytosol | - | k141_24_36 | -
NADH dehydrogenase (ubiquinone-8 & 3 protons) (periplasm) | 4 H+ [cytosol] + NADH [cytosol] + Ubiquinone-8 [cytosol] => 3 H+ [periplasm] + NAD+ [cytosol] + Ubiquinol-8 [cytosol] | several | 1.6.5.3 | (k141_23_9 and k141_37_110 and k141_37_112 and k141_37_114 and k141_37_116 and k141_37_118 and k141_37_119 and k141_37_175) or (k141_23_9 and k141_37_110 and k141_37_112 and k141_37_113 and k141_37_116 and k141_37_117 and k141_37_118 and k141_37_120 and k141_37_175) or (k141_23_9 and k141_37_110 and k141_37_112 and k141_37_113 and k141_37_114 and k141_37_116 and k141_37_118 and k141_37_119 and k141_37_120 and k141_37_175) or (k141_23_9 and k141_37_110 and k141_37_112 and k141_37_113 and k141_37_114 and k141_37_116 and k141_37_117 and k141_37_118 and k141_37_119 and k141_37_120 and k141_37_175) | -
NADH dehydrogenase (ubiquinone-8 ) | H+ + NADH + Ubiquinone-8 => NAD+ + Ubiquinol-8 | cytosol | - | k141_37_120 or k141_43_84 or (k141_23_10 and k141_23_9 and k141_37_112 and k141_37_113 and k141_37_114 and k141_37_116 and k141_37_117 and k141_37_118 and k141_37_119 and k141_37_120 and k141_37_175) | -
NADPH Quinone Reductase (Ubiquinone-8) | H+ + NADPH + Ubiquinone-8 => NADP+ + Ubiquinol-8 | cytosol | - | k141_43_84 | -
Polyphosphate kinase | ATP + Phosphate => ADP + Diphosphate | cytosol | - | k141_27_115 or k141_6_42 | -
Polyphosphate kinase | ATP + Diphosphate => ADP + Inorganic triphosphate | cytosol | - | k141_27_115 or k141_6_42 | -
Succinate dehydrogenase (irreversible) | Ubiquinone-8 + Succinate => Fumarate + Ubiquinol-8 | cytosol | - | k141_29_68 | -
Thioredoxin reductase (NADPH) | H+ + NADPH + Oxidized thioredoxin => NADP+ + Reduced thioredoxin | cytosol | 1.6.4.5, 1.8.1.9 | k141_12_16 or k141_7_120 or (k141_12_16 and k141_7_120) | -
Cytochrome oxidase bd (menaquinol-8: 2 protons) (periplasm) | 2 H+ [cytosol] + Menaquinol 8 [cytosol] + 0.5 O2 [cytosol] => H2O [cytosol] + 2 H+ [periplasm] + Menaquinone 8 [cytosol] | several | - | (k141_37_29 and k141_37_30) or (k141_33_173 and k141_33_174 and k141_37_29 and k141_37_30) | -
Hydrogenase (menaquinone8: 2 protons) (periplasm) | Hydrogen [cytosol] + 2 H+ [cytosol] + Menaquinone 8 [cytosol] => 2 H+ [periplasm] + Menaquinol 8 [cytosol] | several | - | k141_43_407 and k141_43_408 | -
Quinol monooxygenase (menaquinol 8) | Menaquinol 8 + 2 O2 => 2 H+ + Menaquinone 8 + 2 Superoxide anion | cytosol | - | - | -
NADH dehydrogenase (menaquinone-8 & 0 protons) | H+ + Menaquinone 8 + NADH => Menaquinol 8 + NAD+ | cytosol | - | k141_43_84 or (k141_23_9 and k141_37_110 and k141_37_112 and k141_37_113 and k141_37_114 and k141_37_116 and k141_37_117 and k141_37_118 and k141_37_120 and k141_37_175) or (k141_23_10 and k141_23_9 and k141_37_112 and k141_37_113 and k141_37_114 and k141_37_116 and k141_37_117 and k141_37_118 and k141_37_119 and k141_37_120 and k141_37_175) | -
Thiosulfate Dehydrogenase menaquinone 8  periplasm | 2 H+ [periplasm] + Menaquinol 8 [cytosol] + Thiosulfate [periplasm] => Hydrogen sulfide [periplasm] + 2 H+ [cytosol] + Menaquinone 8 [cytosol] + Sulfite [periplasm] | several | - | k141_5_74 | -
NADH dehydrogenase (menaquinone-8 & 3 protons) (periplasm) | 4 H+ [cytosol] + Menaquinone 8 [cytosol] + NADH [cytosol] => 3 H+ [periplasm] + Menaquinol 8 [cytosol] + NAD+ [cytosol] | several | 1.6.5.3 | (k141_23_9 and k141_37_110 and k141_37_112 and k141_37_114 and k141_37_116 and k141_37_118 and k141_37_119 and k141_37_175) or (k141_23_9 and k141_37_110 and k141_37_112 and k141_37_113 and k141_37_114 and k141_37_116 and k141_37_118 and k141_37_119 and k141_37_120 and k141_37_175) or (k141_23_9 and k141_37_110 and k141_37_112 and k141_37_113 and k141_37_114 and k141_37_116 and k141_37_117 and k141_37_118 and k141_37_119 and k141_37_120 and k141_37_175) | -
Hydrogenase (Demethylmenaquinone-8: 2 protons) (periplasm) | 2-Demethylmenaquinone 8 [cytosol] + Hydrogen [cytosol] + 2 H+ [cytosol] => 2-Demethylmenaquinol 8 [cytosol] + 2 H+ [periplasm] | several | 1.18.99.1 | k141_43_407 and k141_43_408 | -
Tetrathionate Dehydrogenase Demethylmenaquinol 8 periplasm | 2-Demethylmenaquinol 8 [cytosol] + Tetrathionate [periplasm] => 2-Demethylmenaquinone 8 [cytosol] + 2 H+ [periplasm] + 2 Thiosulfate [periplasm] | several | - | - | -
NADH dehydrogenase (demethylmenaquinone-8 & 3 protons) (periplasm) | 2-Demethylmenaquinone 8 [cytosol] + 4 H+ [cytosol] + NADH [cytosol] => 2-Demethylmenaquinol 8 [cytosol] + 3 H+ [periplasm] + NAD+ [cytosol] | several | 1.6.5.3 | (k141_23_9 and k141_37_110 and k141_37_112 and k141_37_114 and k141_37_116 and k141_37_118 and k141_37_119 and k141_37_175) or (k141_23_9 and k141_37_110 and k141_37_112 and k141_37_113 and k141_37_114 and k141_37_116 and k141_37_118 and k141_37_119 and k141_37_120 and k141_37_175) or (k141_23_9 and k141_37_110 and k141_37_112 and k141_37_113 and k141_37_114 and k141_37_116 and k141_37_117 and k141_37_118 and k141_37_119 and k141_37_120 and k141_37_175) | -
Thiosulfate Dehydrogenase Demethylmenaquinol 8  periplasm | 2-Demethylmenaquinol 8 [cytosol] + 2 H+ [periplasm] + Thiosulfate [periplasm] => 2-Demethylmenaquinone 8 [cytosol] + Hydrogen sulfide [periplasm] + 2 H+ [cytosol] + Sulfite [periplasm] | several | - | k141_5_74 | -
NADH dehydrogenase (demethylmenaquinone-8 & 0 protons) | 2-Demethylmenaquinone 8 + H+ + NADH => 2-Demethylmenaquinol 8 + NAD+ | cytosol | - | k141_43_84 or (k141_23_9 and k141_37_110 and k141_37_112 and k141_37_113 and k141_37_114 and k141_37_116 and k141_37_117 and k141_37_118 and k141_37_120 and k141_37_175) or (k141_23_10 and k141_23_9 and k141_37_112 and k141_37_113 and k141_37_114 and k141_37_116 and k141_37_117 and k141_37_118 and k141_37_119 and k141_37_120 and k141_37_175) | -
Thiosulfate Dehydrogenase ubiquinone 8  periplasm | 2 H+ [periplasm] + Ubiquinol-8 [cytosol] + Thiosulfate [periplasm] => Hydrogen sulfide [periplasm] + 2 H+ [cytosol] + Ubiquinone-8 [cytosol] + Sulfite [periplasm] | several | - | k141_5_74 | -